Other Amino Acid Metabolism in an organism or community that the file does not name
Subsystem of SRR9220699.asm1 (Gibbons-Lab/2021_microbiome_course_data), a genome-scale metabolic model of an organism or community that the file does not name. It holds 3 reactions and 4 genes.
The model file names no subsystems; reactions are grouped by the subsystem or pathway that their identifiers have in BiGG, VMH, KEGG or MetaCyc, so a group may be only a fragment of its pathway.

1. Amidase, EC 3.5.1.4
   Acetamide + H2O → Acetate + Ammonium  (cytosol)
   Genes: k141_66_122 or k141_81_21

2. Choline dehydrogenase, EC 1.1.1.1
   Choline + NAD+ → Betaine aldehyde + H+ + NADH  (cytosol)
   Genes: k141_112_43 or k141_2_5

3. NH4OH dissociation
   H+ + Ammonium hydroxide ⇌ H2O + Ammonium  (cytosol)

Genes: k141_66_122, k141_81_21, k141_112_43, k141_2_5